Result_M_acetivorans_iMB745 (ankueken/SCC), a genome-scale metabolic model of Methanosarcina acetivorans C2A: subsystems with one or two reactions
The model file names no subsystems; reactions are grouped by the subsystem or pathway that their identifiers have in BiGG, VMH, KEGG or MetaCyc, so a group may be only a fragment of its pathway.

Murein Biosynthesis
1. N-Acetylneuraminate pyruvate-lyase (ACNPLYS), EC 2.5.1.56
   N-Acetylneuraminate + Phosphate <=> N-Acetyl-D-mannosamine + H2O + Phosphoenolpyruvate  (cytosol)
   Genes: MA_RS19625

Alternate Carbon
1. Trans-aconitate methyltransferase (ACONMT), EC 2.1.1.144
   acon-T + S-Adenosyl-L-methionine => E-3-carboxy-2-pentenedioate 6-methyl ester + S-Adenosyl-L-homocysteine  (cytosol)
   Genes: MA_RS09365

Pyruvate Met
1. ACYP 2 (ACYP_2), EC 3.6.1.7
   Acetyl phosphate + H2O => Acetate + H+ + Phosphate  (cytosol)
   Genes: MA_RS17570

Nucleotides
1. Adenylate kinase (d form) (ADKd)
   DAMP + DATP <=> 2 DADP  (cytosol)
   Genes: MA_RS05715
2. Nucleoside-diphosphate kinase (ATP dIDP) (NDPK10), EC 2.7.4.6
   ATP + DIDP; 2'-deoxyinosine-5'-diphosphate(3-) <=> ADP + DITP(4-)  (cytosol)
   Genes: ndk

Methionine and cysteine metabolism
1. AHC
   S-Adenosyl-L-homocysteine + H2O <=> Adenosine + hcys-L  (cytosol)
   Genes: MA_RS06620

Thiamine metabolism
1. 4 amino 5 hydroxymethyl 2 methylpyrimidine synthetase (AHMMPS)
   5-amino-1-(5-phospho-D-ribosyl)imidazole + 2 H+ + NADH => 4-Amino-5-hydroxymethyl-2-methylpyrimidine + Glycolaldehyde + NAD+ + Phosphate  (cytosol)
   Genes: thiC or thiC or thiC
2. TMKr
   ATP + Thiamin => ADP + H+ + Thiamin monophosphate  (cytosol)

IMP Biosynthesis
1. Phosphoribosylaminoimidazole carboxylase (AIRCr), EC 4.1.1.21
   5-amino-1-(5-phospho-D-ribosyl)imidazole + CO2 <=> 5-amino-1-(5-phospho-D-ribosyl)imidazole-4-carboxylate + H+  (cytosol)
   Genes: MA_RS07140

Glycerolipid metabolism
1. Alcohol dehydrogenase  glycerol  NADP (ALCD19y), EC 1.1.1.2, 1.1.1.21, 1.1.1.372
   D-Glyceraldehyde + H+ + NADPH => Glycerol + NADP+  (cytosol)
   Genes: MA_RS02120 or MA_RS09910

Redox Metabolism
1. Aldehyde dehydrogenase  formaldehyde  NAD (ALDD1), EC 1.2.1.46
   Formaldehyde + H2O + NAD+ => Formate + 2 H+ + NADH  (cytosol)
   Genes: MA_RS02185

Tryptophan metabolism
1. Aldehyde dehydrogenase (indole-3-acetaldehyde, NAD) (ALDD20x), EC 1.2.1.3
   H2O + Indole 3 acetaldehyde + NAD+ => 2 H+ + Indole 3 acetate + NADH  (cytosol)
   Genes: MA_RS15015
2. Tryptophan transaminase (TRPTA), EC 2.6.1.27
   2-Oxoglutarate + trp-L <=> glu-L + Indolepyruvate  (cytosol)
   Genes: MA_RS04795

Sulfur metabolism
1. Aminoacetaldehyde oxidation (ALDD31)
   Aminoacetaldehyde + H2O + NAD+ => Glycine + 2 H+ + NADH  (cytosol)
   Genes: MA_RS15015

Phenylalanine, tyrosine and tryptophan biosynthesis
1. Anthranilate synthase 2 (ANS2), EC 4.1.3.27
   Chorismate + Ammonium => Anthranilate + H2O + H+ + Pyruvate  (cytosol)
   Genes: MA_RS15660 and trpE

Nicotinate and nicotinamide metabolism
1. L-aspartate oxidase (ASPO2y), EC 1.4.1.21
   asp-L + NADP+ => H+ + Iminoaspartate + NADPH  (cytosol)
   Genes: MA_RS04980

Biomass and maintenance functions
1. ATP maintenance requirement (ATPM), EC 3.6.1.15, 3.6.1.3, 3.6.1.5
   ATP + H2O => ADP + H+ + Phosphate  (cytosol)
   Genes: MA_RS19310
2. Nucleoside-triphosphatase (ATP) (NTP1), EC 3.6.1.15, 3.6.1.3, 3.6.1.5
   ATP + H2O => ADP + H+ + Phosphate  (cytosol)
   Genes: MA_RS19310

Biotin metabolism
1. Biotin acetyl CoA carboxylase ligase (BACCL), EC 6.2.1.11, 6.3.4.10, 6.3.4.11
   ATP + Biotin + H+ => Biotinyl 5 AMP + Diphosphate  (cytosol)
   Genes: MA_RS03550

beta-Alanine metabolism
1. Beta-Aminopropion aldehyde NAD+ oxidoreductase (BAMPPALDOX)
   Beta-Aminopropion aldehyde + H2O + NAD+ => ala-B + 2 H+ + NADH  (cytosol)
   Genes: MA_RS15015

ROS Detoxification
1. Catalase (CAT), EC 1.11.1.21, 1.11.1.6
   2 Hydrogen peroxide => 2 H2O + O2  (cytosol)
   Genes: katG
2. Superoxide dismutase (SPODM), EC 1.15.1.1
   2 H+ + 2 o2- => Hydrogen peroxide + O2  (cytosol)
   Genes: MA_RS12570

Secondary transporters
1. CAt6
   Calcium [cytosol] + Sodium [extracellular space] <=> Calcium [extracellular space] + Sodium [cytosol]
   Genes: MA_RS10455 or MA_RS14770 or MA_RS15815

Aminosugar metabolism
1. CMPSAS
   N-Acetylneuraminate + CTP <=> CMP-N-acetylneuraminate + Diphosphate  (cytosol)
   Genes: MA_RS19620
2. UDP-N-acetyl-D-glucosamine 2-epimerase (Hydrolysis) (UAG2EMA), EC 3.2.1.183, 5.1.3.14, 5.1.3.7
   H2O + UDP-N-acetyl-D-glucosamine => N-Acetyl-D-mannosamine + H+ + UDP  (cytosol)

Cofactor and Prosthetic Group Biosynthesis, Porphyrin and Chlorophyll Metabolism
1. Cobaltochelatase (COCHL), EC 6.6.1.2
   ATP + Co2+ + H2O + Hydrogenobyrinate a,c diamide => ADP + Cob(II)yrinate a,c diamide + 4 H+ + Phosphate  (cytosol)
   Genes: MA_RS01830 or cobN or cobN or cobN

Porphyrin and chlorophyll metabolism
1. Cob(I)yrinic acid a,c-diamide adenosyltransferase (CYRDAAT), EC 2.5.1.17
   ATP + Cob(I)yrinate a,c diamide + H+ => Adenosyl cobyrinate diamide + Inorganic triphosphate  (cytosol)
   Genes: MA_RS10825

Nucleotide interconversion
1. CYTDK3
   Cytidine + ITP => CMP + H+ + IDP  (cytosol)
   Genes: cmk

Cholesterol metabolism
1. Farnesyltranstransferase (FRTT), EC 2.5.1.29
   Farnesyl diphosphate + Isopentenyl diphosphate => Geranylgeranyl diphosphate + Diphosphate  (cytosol)
   Genes: MA_RS09525 or uppS or MA_RS21655 or MA_RS23015

Heme synthesis
1. G1SATi
   L-Glutamate 1-semialdehyde <=> 5-Amino-4-oxopentanoate + H+  (cytosol)
   Genes: hemL

Galactose metabolism
1. Galactose 1 phosphate uridylyltransferase (GALT), EC 2.7.7.10, 2.7.7.64
   Alpha-D-Galactose 1-phosphate + H+ + UTP <=> Diphosphate + UDPgalactose  (cytosol)
   Genes: MA_RS19180

Glyoxylate and dicarboxylate metabolism
1. GCALDDr
   Glycolaldehyde + H2O + NAD+ => Glycolate + 2 H+ + NADH  (cytosol)
   Genes: MA_RS15015
2. Glyoxylate oxidase (GLXO1)
   Glyoxylate + H2O + NAD+ => 2 H+ + NADH + Oxalate  (cytosol)
   Genes: MA_RS15015

tRNA Metabolism
1. GLUTRS Gln (GLUTRS_Gln), EC 6.1.1.24
   ATP + glu-L + TRNA(Gln) => AMP + glutrna(gln) + Diphosphate  (cytosol)
   Genes: MA_RS03080

Methylglyoxal Metabolism
1. Hydroxyacylglutathione hydrolase (GLYOX), EC 3.1.2.6
   H2O + lgt-S => Reduced glutathione + H+ + lac-D  (cytosol)
   Genes: MA_RS12040

Butanoate metabolism
1. HCO3 equilibration reaction (HCO3E), EC 4.2.1.1
   CO2 + H2O <=> H+ + Bicarbonate  (cytosol)
   Genes: MA_RS13190

Amino acids and related molecules
1. 3 hydroxyisobutyrate dehydrogenase (HIBD)
   3-Hydroxy-2-methylpropanoate + NAD+ <=> 2-Methyl-3-oxopropanoate + H+ + NADH  (cytosol)
   Genes: MA_RS03230

Energy Production and Conversion
1. Isocitrate:NADP+ oxidoreductase (decarboxylating) (ICITRED)
   Isocitrate + NADP+ <=> H+ + NADPH + Oxalosuccinate  (cytosol)
   Genes: MA_RS22270
2. Oxalosuccinate carboxy-lyase (2-oxoglutarate-forming) (OSUCCL)
   H+ + Oxalosuccinate => 2-Oxoglutarate + CO2  (cytosol)
   Genes: MA_RS22270

Sterol Biosynthesis
1. Mevalonate kinase  atp (MEVK1), EC 2.7.1.36
   ATP + mev-R => R 5 Phosphomevalonate + ADP + H+  (cytosol)
   Genes: MA_RS03165

Inositol phosphate metabolism
1. 1D-myo-inositol-3-phosphate lyase (isomerizing) (MI3PS), EC 5.5.1.4
   D-Glucose 6-phosphate => mi3p-D  (cytosol)
   Genes: MA_RS00385 or MA_RS11680
2. 1D-myo-Inositol 3-phosphate phosphohydrolase (MI3PP), EC 3.1.3.25
   H2O + mi3p-D => Myo-Inositol + Phosphate  (cytosol)
   Genes: MA_RS17455

Nitrogen metabolism
1. Nitrite Reductase (NADPH) (NTRIR2y), EC 1.7.1.4
   5 H+ + 3 NADH + Nitrite => 2 H2O + 3 NAD+ + Ammonium  (cytosol)
   Genes: MA_RS03595 or MA_RS16555

Glutathione metabolism
1. 5-Oxoproline amidohydrolase (ATP-hydrolysing) (ir) (OPAH), EC 3.5.2.9
   5-Oxoproline + ATP + 2 H2O <=> ADP + glu-L + H+ + Phosphate  (cytosol)
   Genes: MA_RS11945

Photorespiration/Glyoxylate Degredation
1. Oxalate decarboxylase (OXADC), EC 4.1.1.2
   H+ + Oxalate => CO2 + Formate  (cytosol)
   Genes: MA_RS10785

TCA cycle
1. Pyruvate carboxylase (PC), EC 6.4.1.1
   ATP + Bicarbonate + Pyruvate => ADP + H+ + Oxaloacetate + Phosphate  (cytosol)
   Genes: oadA and MA_RS03545

Transport of unknown mechanism
1. Inorganic phosphate exchange, diffusion (PIt)
   H+ [extracellular space] + Phosphate [extracellular space] => H+ [cytosol] + Phosphate [cytosol]
   Genes: MA_RS15370 or MA_RS15780

Respiration
1. PPKr
   ATP + Phosphate <=> ADP + Diphosphate  (cytosol)
   Genes: ppk1

Purine synthesis
1. PRASCS
   5-amino-1-(5-phospho-D-ribosyl)imidazole-4-carboxylate + asp-L + ATP <=> (S)-2-[5-Amino-1-(5-phospho-D-ribosyl)imidazole-4-carboxamido]succinate + ADP + H+ + Phosphate  (cytosol)
   Genes: purC

Tetrahydrobiopterin
1. 6-pyruvoyltetrahydropterin synthase (PTHPS), EC 4.2.3.12
   2-Amino-4-hydroxy-6-(erythro-1,2,3-trihydroxypropyl)dihydropteridine triphosphate => 6-Pyruvoyl-5,6,7,8-tetrahydropterin + Inorganic triphosphate  (cytosol)
   Genes: queD or queD

Valine, leucine and isoleucine biosynthesis
1. (R)-2-Methylmalate hydro-lyase (R03896)
   r2mmal <=> citrac + H2O  (cytosol)
   Genes: (MA_RS01085 or hacB) and MA_RS07220

Amino sugar and nucleotide sugar metabolism
1. CTP:N-acylneuraminate cytidylyltransferase (R04215)
   CTP + glnam <=> glnamcmp + Diphosphate  (cytosol)
   Genes: MA_RS19620

Glycerophospholipid metabolism
1. AraM (R05680)
   Glycerol 1-phosphate + NADP+ => Dihydroxyacetone phosphate + H+ + NADPH  (cytosol)
   Genes: MA_RS19205

Aminoacyl-tRNA biosynthesis
1. O-phospho-L-serine:tRNA(Cys) ligase (AMP-forming) (R08576)
   ATP + pser-L + TRNA(Cys) => AMP + cystrna(pser) + Diphosphate  (cytosol)
   Genes: sepS

Pentose phosphate pathway
1. Ribose-5-phosphate isomerase (RPI), EC 5.3.1.6
   Alpha-D-Ribose 5-phosphate <=> ru5p-D  (cytosol)
   Genes: rpiA

Vitamin B12 metabolism
1. THRPD
   H+ + L-Threonine O-3-phosphate => D-1-Aminopropan-2-ol O-phosphate + CO2  (cytosol)
   Genes: MA_RS04890

Tyrosine metabolism
1. L-Tyrosine carboxy-lyase (TYRCBOX), EC 4.1.1.25, 4.1.1.28
   H+ + tyr-L => CO2 + Tyramine  (cytosol)
   Genes: mfnA

Aminosugars metabolism
1. UDP N acetylglucosamine 4 epimerase (UAG4E), EC 5.1.3.2, 5.1.3.7
   UDP-N-acetyl-D-glucosamine <=> UDP-N-acetyl-D-galactosamine  (cytosol)
   Genes: MA_RS06165 or MA_RS23290 or MA_RS23310

Pentose and glucuronate interconversions
1. UDPGDr
   H2O + 2 NAD+ + UDPglucose <=> 3 H+ + 2 NADH + UDP-D-glucuronate  (cytosol)
   Genes: MA_RS23275